yeast801 (daiki-ida/FastKnock): Aminoacyl-tRNA biosynthesis
Organism: Saccharomyces cerevisiae S288C
36 reactions and 37 genes.

- ATP + L-alanine + tRNA(Ala) → Ala-tRNA(Ala) + AMP + diphosphate in the cytoplasm. alanyl-tRNA synthetase (EC 6.1.1.7), encoded by ALA1 [YOR335C]. PMID 7761427.
- 4-guanidinobutanamide + H2O → 4-guanidinobutanoic acid + ammonium in the cytoplasm. amidase (EC 6.3.5.7), encoded by HER2 [YMR293C].
- ATP + L-arginine + tRNA(Arg) → AMP + Arg-tRNA(Arg) + diphosphate in the cytoplasm. arginyl-tRNA synthetase (EC 6.1.1.19), encoded by YDR341C.
- ATP + L-arginine + tRNA(Arg) → AMP + Arg-tRNA(Arg) + diphosphate in the mitochondrion. arginyl-tRNA synthetase (EC 6.1.1.19), encoded by MSR1 [YHR091C].
- ATP + L-asparagine + tRNA(Asn) → AMP + Asn-tRNA(Asn) + diphosphate in the cytoplasm. Asparaginyl-tRNA synthetase (EC 6.1.1.22), encoded by DED81 [YHR019C]. PMID 9605503.
- ATP + L-asparagine + tRNA(Asn) → AMP + Asn-tRNA(Asn) + diphosphate in the mitochondrion. asparaginyl-tRNA synthetase, miotchondrial (EC 6.1.1.22), encoded by SLM5 [YCR024C]. PMID 9605503.
- ATP + L-aspartate + tRNA(Asp) → AMP + Asp-tRNA(Asp) + diphosphate in the cytoplasm. Aspartyl-tRNA synthetase (EC 6.1.1.12), encoded by DPS1 [YLL018C]. PMID 3902099.
- ATP + L-aspartate + tRNA(Asp) → AMP + Asp-tRNA(Asp) + diphosphate in the mitochondrion. Aspartyl-tRNA synthetase (EC 6.1.1.12), encoded by MSD1 [YPL104W]. PMID 2668951.
- ATP + L-cysteine + tRNA(Cys) → AMP + Cys-tRNA(Cys) + diphosphate in the cytoplasm. cysteinyl-tRNA synthetase (EC 6.1.1.16), encoded by CRS1 [YNL247W]. PMID 9523015.
- ATP + L-glutamine + tRNA(Gln) → AMP + diphosphate + Gln-tRNA(Gln) in the cytoplasm. glutaminyl-tRNA synthetase (EC 6.1.1.18), encoded by GLN4 [YOR168W]. PMID 2991203.
- ATP + L-glutamate + tRNA(Glu) → AMP + diphosphate + Glu-tRNA(Glu) in the cytoplasm. glutamyl-tRNA synthetase (EC 6.1.1.17), encoded by GUS1 [YGL245W].
- ATP + L-glutamate + tRNA(Glu) → AMP + diphosphate + Glu-tRNA(Glu) in the mitochondrion. glutamyl-tRNA synthetase (EC 6.1.1.17), encoded by MSE1 [YOL033W]. PMID 7607232.
- ATP + L-glycine + tRNA(Gly) → AMP + diphosphate + Gly-tRNA(Gly) in the cytoplasm. glycyl-tRNA synthetase (EC 6.1.1.14), encoded by GRS1 [YBR121C] or GRS2 [YPR081C]. PMID 10874035.
- ATP + L-histidine + tRNA(His) → AMP + diphosphate + His-tRNA(His) in the cytoplasm. histidyl-tRNA synthetase (EC 6.1.1.21), encoded by HTS1 [YPR033C]. PMID 1459448.
- ATP + L-histidine + tRNA(His) → AMP + diphosphate + His-tRNA(His) in the mitochondrion. histidyl-tRNA synthetase (EC 6.1.1.21), encoded by HTS1 [YPR033C]. PMID 1459448.
- ATP + L-isoleucine + tRNA(Ile) → AMP + diphosphate + Ile-tRNA(Ile) in the cytoplasm. isoleucyl-tRNA synthetase (EC 6.1.1.5), encoded by ILS1 [YBL076C]. PMID 7619074.
- ATP + L-isoleucine + tRNA(Ile) → AMP + diphosphate + Ile-tRNA(Ile) in the mitochondrion. isoleucyl-tRNA synthetase (EC 6.1.1.5), encoded by ISM1 [YPL040C]. PMID 7607232.
- ATP + L-leucine + tRNA(Leu) → AMP + diphosphate + Leu-tRNA(Leu) in the cytoplasm. leucyl-tRNA synthetase (EC 6.1.1.4), encoded by CDC60 [YPL160W]. PMID 9742237.
- ATP + L-leucine + tRNA(Leu) → AMP + diphosphate + Leu-tRNA(Leu) in the mitochondrion. leucyl-tRNA synthetase (EC 6.1.1.4), encoded by NAM2 [YLR382C]. PMID 1990003.
- ATP + L-lysine + tRNA(Lys) → AMP + diphosphate + Lys-tRNA(Lys) in the cytoplasm. lysyl-tRNA synthetase (EC 6.1.1.6), encoded by KRS1 [YDR037W]. PMID 2903861.
- ATP + L-lysine + tRNA(Lys) → AMP + diphosphate + Lys-tRNA(Lys) in the mitochondrion. lysyl-tRNA synthetase (EC 6.1.1.6), encoded by MSK1 [YNL073W]. PMID 2016746.
- ATP + L-methionine + tRNA(Met) → AMP + diphosphate + Met-tRNA(Met) in the cytoplasm. methionyl-tRNA synthetase (EC 6.1.1.10), encoded by MES1 [YGR264C]. PMID 6304034.
- ATP + L-methionine + tRNA(Met) → AMP + diphosphate + Met-tRNA(Met) in the mitochondrion. methionyl-tRNA synthetase (EC 6.1.1.10), encoded by MSM1 [YGR171C]. PMID 2645139.
- 10-formyl-THF + Met-tRNA(Met) → fMet-tRNA(fMet) + H+ + THF in the mitochondrion. methionyl-tRNA formyltransferase (EC 2.1.2.9), encoded by FMT1 [YBL013W].
- ATP + L-phenylalanine + tRNA(Phe) → AMP + diphosphate + Phe-tRNA(Phe) in the cytoplasm. phenylalanyl-tRNA synthetase (EC 6.1.1.20), encoded by FRS2 [YFL022C] and FRS1 [YLR060W]. PMID 3049607.
- ATP + L-phenylalanine + tRNA(Phe) → AMP + diphosphate + Phe-tRNA(Phe) in the mitochondrion. phenylalanyl-tRNA synthetase (EC 6.1.1.20), encoded by MSF1 [YPR047W]. PMID 3029120.
- ATP + L-proline + tRNA(Pro) → AMP + diphosphate + H+ + Pro-tRNA(Pro) in the cytoplasm. prolyl-tRNA synthetase (EC 6.1.1.15), encoded by YHR020W.
- ATP + L-serine + tRNA(Ser) → AMP + diphosphate + Ser-tRNA(Ser) in the cytoplasm. seryl-tRNA synthetase (EC 6.1.1.11), encoded by SES1 [YDR023W] or DIA4 [YHR011W]. PMID 3031581.
- ATP + L-threonine + tRNA(Thr) → AMP + diphosphate + Thr-tRNA(Thr) in the cytoplasm. threonyl-tRNA synthetase (EC 6.1.1.3), encoded by THS1 [YIL078W]. PMID 2995918.
- ATP + L-threonine + tRNA(Thr) → AMP + diphosphate + Thr-tRNA(Thr) in the mitochondrion. threonyl-tRNA synthetase (EC 6.1.1.3), encoded by MST1 [YKL194C]. PMID 2999113.
- ATP + L-tryptophan + tRNA(Trp) → AMP + diphosphate + Trp-tRNA(Trp) in the cytoplasm. tryptophanyl-tRNA synthetase (EC 6.1.1.2), encoded by WRS1 [YOL097C]. PMID 9046085.
- ATP + L-tryptophan + tRNA(Trp) → AMP + diphosphate + Trp-tRNA(Trp) in the mitochondrion. tryptophanyl-tRNA synthetase (EC 6.1.1.2), encoded by MSW1 [YDR268W]. PMID 2999114.
- ATP + L-tyrosine + tRNA(Tyr) → AMP + diphosphate + Tyr-tRNA(Tyr) in the cytoplasm. tyrosyl-tRNA synthetase (EC 6.1.1.1), encoded by TYS1 [YGR185C]. PMID 8509419.
- ATP + L-tyrosine + tRNA(Tyr) → AMP + diphosphate + Tyr-tRNA(Tyr) in the mitochondrion. tyrosyl-tRNA synthetase (EC 6.1.1.1), encoded by MSY1 [YPL097W]. PMID 3315228.
- ATP + L-valine + tRNA(Val) → AMP + diphosphate + Val-tRNA(Val) in the cytoplasm. valyl-tRNA synthetase (EC 6.1.1.9), encoded by VAS1 [YGR094W]. PMID 3294828.
- ATP + L-valine + tRNA(Val) → AMP + diphosphate + Val-tRNA(Val) in the mitochondrion. valyl-tRNA synthetase (EC 6.1.1.9), encoded by VAS1 [YGR094W]. PMID 3294828.